One subsystem of GCA_001025215.1 (dienerlab/2026_strain_course), a genome-scale metabolic model of an organism or community that the file does not name: 14 reactions and 6 genes.

1. CTP: 2-C-Methyl-D-erythritol 4-phosphate cytidylyltransferase, EC 2.7.7.60
   CTP + 2-C-methyl-D-erythritol4-phosphate <-> PPi + 4--cytidine5-diphospho-2-C-methyl-D-erythritol  (cytosol)
   Genes: AP012330_1_269
   KEGG R05633; MetaNetX MNXR96807

2. ATP:4-(Cytidine 5'-diphospho)-2-C-methyl-D-erythritol 2-phosphotransferase, EC 2.7.1.148
   ATP + 4--cytidine5-diphospho-2-C-methyl-D-erythritol -> H+ + ADP + 2-phospho-4--cytidine5-diphospho-2-C-methyl-D-erythritol  (cytosol)
   Genes: AP012330_1_1812
   KEGG R05634; MetaNetX MNXR96558

3. 2-Phospho-4-(cytidine 5'-diphospho)-2-C-methyl-D-erythritol CMP-lyase (cyclizing), EC 4.6.1.12
   2-phospho-4--cytidine5-diphospho-2-C-methyl-D-erythritol -> CMP + 2-C-methyl-D-erythritol2-4-cyclodiphosphate  (cytosol)
   KEGG R05637; MetaNetX MNXR101424

4. 2C-methyl-D-erythritol 2,4 cyclodiphosphate dehydratase, EC 1.17.7.3
   H+ + NADH + 2-C-methyl-D-erythritol2-4-cyclodiphosphate -> H2O + NAD + 1-Hydroxy-2-methyl-2-butenyl 4-diphosphate  (cytosol)
   Genes: AP012330_1_1328

5. isopentenyl-diphosphate:NAD(P)+ oxidoreductase, EC 1.17.7.4
   H+ + NADPH + 1-Hydroxy-2-methyl-2-butenyl 4-diphosphate -> H2O + NADP + Isopentenyldiphosphate  (cytosol)
   Genes: AP012330_1_1241

6. Isopentenyl-diphosphate delta3-delta2-isomerase, EC 5.3.3.2
   Isopentenyldiphosphate <-> DMAPP  (cytosol)
   KEGG R01123; MetaNetX MNXR100796

7. 1-hydroxy-2-methyl-2-(E)-butenyl 4-diphosphate reductase (dmpp), EC 1.17.7.4
   H2O + NAD + DMAPP -> H+ + NADH + 1-Hydroxy-2-methyl-2-butenyl 4-diphosphate  (cytosol)
   Genes: AP012330_1_1241

8. dimethyallyl diphosphate:NADP+ oxidoreductase, EC 1.17.7.4
   H+ + NADPH + 1-Hydroxy-2-methyl-2-butenyl 4-diphosphate -> H2O + NADP + DMAPP  (cytosol)
   Genes: AP012330_1_1241

9. isopentenyl-diphosphate:NAD+ oxidoreductase, EC 1.17.7.4
   H+ + NADH + 1-Hydroxy-2-methyl-2-butenyl 4-diphosphate -> H2O + NAD + Isopentenyldiphosphate  (cytosol)
   Genes: AP012330_1_1241

10. (E)-4-hydroxy-3-methylbut-2-enyl-diphosphate synthase, EC 1.17.7.3
   2 H+ + 2-C-methyl-D-erythritol2-4-cyclodiphosphate + 2 Reducedferredoxin -> H2O + 1-Hydroxy-2-methyl-2-butenyl 4-diphosphate + 2 Oxidizedferredoxin  (cytosol)
   Genes: AP012330_1_1328

11. 1-Deoxy-D-xylulose-5-phosphate pyruvate-lyase (carboxylating), EC 2.2.1.7
   H+ + Pyruvate + Glyceraldehyde3-phosphate -> CO2 + 1-deoxy-D-xylulose5-phosphate  (cytosol)
   Genes: AP012330_1_550
   KEGG R05636; MetaNetX MNXR97831

12. 1-Deoxy-D-xylulose-5-phosphate isomeroreductase, EC 1.1.1.267
   NADP + 2-C-methyl-D-erythritol4-phosphate <-> H+ + NADPH + 1-deoxy-D-xylulose5-phosphate  (cytosol)
   Genes: AP012330_1_1329
   KEGG R05688; MetaNetX MNXR97830

13. dTDP-4-amino-4,6-dideoxy-D-glucose acetyltransferase, EC 4.6.1.12
   Acetyl-CoA + dTDP-4-amino-4,6-dideoxy-D-galactose -> H+ + CoA + dTDP-4-acetamido-4,6-dideoxy-D-galactose  (cytosol)
   KEGG R10142; MetaNetX MNXR104757

14. Isopentenyl phosphate isomerase, EC 5.3.3.2
   Isopentenyl phosphate <-> DMAP  (cytosol)

Subsystem: methylerythritol phosphate pathway I